1,3-dichlorobenzene degradation in an organism or community that the file does not name
Subsystem of output (mishakula-group/BioEMMA_article), a genome-scale metabolic model of an organism or community that the file does not name. It holds 4 reactions and 1 gene.

reaction | equation | compartment | EC | gene rule | PMID
rxn04647_c0: cis-1,2-dihydrobenzene-1,2-diol:NAD+ oxidoreductase | NAD + 3,4,6-Trichloro-cis-1,2-dihydroxycyclohexa-3,5-diene -> H+ + NADH + 3,4,6-Trichlorocatechol | cytosol | 1.3.1.19 | BJKHBEAE_01163 | -
rxn04672_c0: cis-1,2-dihydrobenzene-1,2-diol:NAD+ oxidoreductase | NAD + 3-Chloro-cis-1,2-dihydroxycyclohexa-3,5-diene <-> H+ + NADH + 3-Chlorocatechol | cytosol | 1.3.1.19 | BJKHBEAE_01163 | -
rxn25894_c0: RXN-9854 | NAD + (1R,2S)-3,5-dichlorocyclohexa-3,5-diene-1,2-diol -> H+ + NADH + 3,5-Dichlorocatechol | cytosol | 1.3.1.119 | BJKHBEAE_01163 | -
rxn25907_c0: RXN-9879 | NAD + (1R,2S)-3,4-dichlorocyclohexa-3,5-diene-1,2-diol -> H+ + NADH + 3,4-dichlorocatechol | cytosol | 1.3.1.119 | BJKHBEAE_01163 | -